Lactobacillus salivarius strain KLF003 (Tjmoutinho/Lactobacillus): Pentose and glucuronate interconversions
Organism: Ligilactobacillus salivarius
7 reactions and 10 genes.
The model file names no subsystems; reactions are grouped by the subsystem or pathway that their identifiers have in BiGG, VMH, KEGG or MetaCyc, so a group may be only a fragment of its pathway.

1. D-xylose aldose-ketose-isomerase, EC 5.3.1.5
   Xylose ⇌ D-Lyxulose  (cytosol)
   Genes: 1624__SBML_DOTXSBML_DOT__peg_._1112

2. UTP:alpha-D-glucose-1-phosphate uridylyltransferase, EC 2.7.7.9
   UTP + Glucose-1-phosphate ⇌ PPi + UDP-glucose  (cytosol)
   Genes: 1624__SBML_DOTXSBML_DOT__peg_._1686

3. 2-Dehydro-3-deoxy-D-gluconate:NAD+ 5-oxidoreductase, EC 1.1.1.125, 1.1.1.127
   NAD + 2-keto-3-deoxygluconate ⇌ NADH + H+ + 2,5-Diketo-3-deoxy-D-gluconate  (cytosol)
   Genes: 1624__SBML_DOTXSBML_DOT__peg_._2247 or 1624__SBML_DOTXSBML_DOT__peg_._2247

4. L-ribulose-5-phosphate 3-epimerase, EC 5.-.-.-, 5.1.3.1, 5.1.3.22
   L-ribulose-5-phosphate ⇌ L-Xylulose 5-phosphate  (cytosol)
   Genes: 1624__SBML_DOTXSBML_DOT__peg_._198 or 1624__SBML_DOTXSBML_DOT__peg_._260

5. L-Arabitol:NADP+ 1-oxidoreductase, EC 1.1.1.21
   NADP + L-Lyxitol ⇌ NADPH + H+ + L-Arabinose  (cytosol)
   Genes: 1624__SBML_DOTXSBML_DOT__peg_._1195 or 1624__SBML_DOTXSBML_DOT__peg_._154 or 1624__SBML_DOTXSBML_DOT__peg_._1993

6. L-Arabinose aldose-ketose-isomerase, EC 5.3.1.4
   L-Arabinose ⇌ L-Ribulose  (cytosol)
   Genes: 1624__SBML_DOTXSBML_DOT__peg_._569

7. L-xylulose 1-phosphate glycolaldehyde-lyase (glycerone-phosphate-forming), EC 4.1.2.19
   L-Xylulose 1-phosphate ⇌ Glycerone-phosphate + Glycolaldehyde  (cytosol)
   Genes: 1624__SBML_DOTXSBML_DOT__peg_._834

Genes: 1624__SBML_DOTXSBML_DOT__peg_._569, 1624__SBML_DOTXSBML_DOT__peg_._1112, 1624__SBML_DOTXSBML_DOT__peg_._1686, 1624__SBML_DOTXSBML_DOT__peg_._2247, 1624__SBML_DOTXSBML_DOT__peg_._198, 1624__SBML_DOTXSBML_DOT__peg_._260, 1624__SBML_DOTXSBML_DOT__peg_._1195, 1624__SBML_DOTXSBML_DOT__peg_._154, 1624__SBML_DOTXSBML_DOT__peg_._1993, 1624__SBML_DOTXSBML_DOT__peg_._834